One subsystem of The Consensus Genome-Scale Metabolic Model of Yeast (hongzhonglu/digital_cell_course), a genome-scale metabolic model of Saccharomyces cerevisiae S288C: 4 reactions and 3 genes.

1. 5,10-methylenetetrahydrofolate reductase (NADPH), EC 1.5.1.20
   5,10-methylenetetrahydrofolate + H+ + NADPH => 5-methyltetrahydrofolate + NADP(+)  (cytoplasm)
   Genes: MET13 or MET12
   Evidence: PMID 21623372
   Note: model.S(601,63) curated (PR #222)

2. methylenetetrahydrofolate dehydrogenase (NADP), EC 1.5.1.5, 3.5.4.9, 6.3.4.3
   5,10-methylenetetrahydrofolate + NADP(+) <=> 5,10-methenyl-THF + NADPH  (cytoplasm)
   Genes: ADE3

3. methenyltetrahydrofolate cyclohydrolase, EC 1.5.1.5, 3.5.4.9, 6.3.4.3
   5,10-methenyl-THF + H2O <=> 10-formyl-THF + H+  (cytoplasm)
   Genes: ADE3

4. formate-tetrahydrofolate ligase, EC 1.5.1.5, 3.5.4.9, 6.3.4.3
   ATP + formate + THF <=> 10-formyl-THF + ADP + phosphate  (cytoplasm)
   Genes: ADE3
   Evidence: PMID 10871621, 1916088, 8852837

Genes: MET13, MET12, ADE3

Subsystem: One carbon pool by folate